Valine, leucine and isoleucine biosynthesis in Bacteroidales bacterium UBA4298
Subsystem of 1950563.0 (lanl/friendlyNets), a genome-scale metabolic model of Bacteroidales bacterium UBA4298. It holds 11 reactions and 18 genes.
The model file names no subsystems; reactions are grouped by the subsystem or pathway that their identifiers have in BiGG, VMH, KEGG or MetaCyc, so a group may be only a fragment of its pathway.

1. acetyl-CoA:3-methyl-2-oxobutanoate C-acetyltransferase (thioester-hydrolysing, carboxymethyl-forming) (rxn00902_c0), EC 2.3.3.13, 4.1.3.12
   H2O + Acetyl-CoA + 3-Methyl-2-oxobutanoate => 2-Isopropylmalate + CoA + H+  (cytosol)
   Genes: MDA3821383.1

2. 2-Isopropylmalate hydro-lyase (rxn02789_c0), EC 4.2.1.33
   2-Isopropylmalate <=> H2O + 2-Isopropylmaleate  (cytosol)
   Genes: ((MDA3822714.1 or MDA3823048.1) and (MDA3823047.1 or MDA3822713.1 or MDA3824228.1 or MDA3824230.1)) or MDA3822714.1 or MDA3823048.1 or MDA3823047.1 or MDA3822713.1 or MDA3824228.1 or MDA3824230.1

3. 3-Isopropylmalate hydro-lyase (rxn02811_c0), EC 4.2.1.33
   3-Isopropylmalate <=> 2-Isopropylmaleate + H2O  (cytosol)
   Genes: ((MDA3822714.1 or MDA3823048.1) and (MDA3823047.1 or MDA3822713.1 or MDA3824228.1 or MDA3824230.1)) or MDA3822714.1 or MDA3823048.1 or MDA3823047.1 or MDA3822713.1 or MDA3824228.1 or MDA3824230.1

4. (R)-2,3-Dihydroxy-3-methylpentanoate:NADP+ oxidoreductase (isomerizing) (rxn03435_c0), EC 1.1.1.86
   2,3-Dihydroxy-3-methylvalerate + NADP <=> (R)-3-Hydroxy-3-methyl-2-oxopentanoate + NADPH + H+  (cytosol)
   Genes: MDA3824013.1

5. 3-Isopropylmalate:NAD+ oxidoreductase (rxn03062_c0), EC 1.1.1.85
   NAD + 3-Isopropylmalate <=> 2-isopropyl-3-oxosuccinate + NADH + H+  (cytosol)
   Genes: MDA3822196.1 or MDA3822716.1 or MDA3821971.1

6. 2-Oxo-4-methyl-3-carboxypentanoate decarboxylation (rxn01208_c0)
   H+ + 2-isopropyl-3-oxosuccinate => CO2 + 4MOP  (cytosol)

7. (R)-2,3-Dihydroxy-3-methylpentanoate hydro-lyase (rxn03437_c0), EC 4.2.1.9
   2,3-Dihydroxy-3-methylvalerate => H2O + 3MOP  (cytosol)
   Genes: MDA3821355.1 or MDA3821848.1

8. (2R,3S)-3-methylmalate:NAD+ oxidoreductase (rxn00735_c0), EC 1.1.1.85
   NADH + CO2 + 2-Oxobutyrate <=> D-erythro-3-Methylmalate + NAD  (cytosol)
   Genes: MDA3822196.1 or MDA3822716.1 or MDA3821971.1

9. (R)-2,3-Dihydroxy-3-methylbutanoate:NADP+ oxidoreductase (isomerizing) (rxn03068_c0), EC 1.1.1.86
   NADP + 2,3-Dihydroxy-isovalerate <=> 2-Oxo-3-hydroxyisovalerate + NADPH + H+  (cytosol)
   Genes: MDA3824013.1

10. rxn05109 (rxn05109_c0), EC 2.3.1.182
   H2O + Pyruvate + Acetyl-CoA => D-Citramalate + CoA + H+  (cytosol)
   Genes: MDA3822715.1

11. pyruvate:2-oxobutanoate acetaldehydetransferase (decarboxylating) (rxn08043_c0), EC 2.2.1.6
   Pyruvate + H+ + 2-Oxobutyrate => 2-Aceto-2-hydroxybutanoate + CO2  (cytosol)
   Genes: MDA3824012.1 or MDA3821356.1 or MDA3821849.1 or MDA3824011.1

Genes: MDA3821383.1, MDA3824013.1, MDA3822714.1, MDA3823048.1, MDA3823047.1, MDA3822713.1, MDA3824228.1, MDA3824230.1, MDA3822196.1, MDA3822716.1, MDA3821971.1, MDA3821355.1, MDA3821848.1, MDA3822715.1, MDA3824012.1, MDA3821356.1, MDA3821849.1, MDA3824011.1